AGORA2 Escherichia coli MP021017 10: Pyrimidine catabolism
Organism: Escherichia coli MP021017 10
16 reactions and 18 genes.

- 2-Deoxy-5-hydroxymethylcytidine-5-diphosphate + ATP <=> 2-Deoxy-5-hydroxymethylcytidine-5-triphosphate + ADP in the cytosol. ATP:2-deoxy-5-hydroxymethylcytidine-5-diphosphate phosphotransferase, encoded by WP_000963837.1.
- cytosine + H2O + H+ => Ammonium + uracil in the cytosol. Cytosine Deaminase (EC 3.5.4.1), encoded by WP_001408390.1 or ECMP02101710_RS20310. Rhea 20608; KEGG R00974; MetaNetX MNXR96927.
- phosphate + Uridine <=> alpha-D-Ribose 1-phosphate + uracil in the cytosol. Pyrimidine-Nucleoside Phosphorylase (Uracil) (EC 2.4.2.2, 2.4.2.3), encoded by ECMP02101710_RS02315 or WP_000045177.1. Rhea 24391; KEGG R01876; MetaNetX MNXR103377.
- dCTP + 2 H2O => dUMP + Ammonium + Diphosphate in the cytosol. dCTP aminohydrolase (dUMP-forming), encoded by ECMP02101710_RS17870 or WP_001456291.1. MetaNetX MNXR93919.
- dUMP + H2O => Deoxyuridine + phosphate in the cytosol. 5-Nucleotidase (dUMP) (EC 3.1.3.5, 3.1.3.89), encoded by ECMP02101710_RS19630 or ECMP02101710_RS07990. Rhea 29358; KEGG R02102; MetaNetX MNXR102028.
- 5,6-dihydrouracil + H2O => N-carbamoyl-beta-alaninate + H+ in the cytosol. Dihydropyrimidinase (5, 6-Dihydrouracil) (EC 3.5.2.2), encoded by ECMP02101710_RS00805. Rhea 16124; KEGG R02269; MetaNetX MNXR97432.
- 5,6-dihydrothymine + H2O => 3-Ureidoisobutyrate + H+ in the cytosol. Dihydropyrimidinase (Dihydrothymine) (EC 3.5.2.2), encoded by ECMP02101710_RS00805. MetaNetX MNXR97433.
- dUTP + H2O => dUMP + H+ + Diphosphate in the cytosol. DUTP Diphosphatase (EC 3.6.1.-, 3.6.1.23, 3.6.1.9), encoded by (WP_000976070.1 or ECMP02101710_RS03345) or (WP_001295291.1 or ECMP02101710_RS06160 or WP_001281927.1). Rhea 10251; KEGG R02100; MetaNetX MNXR97822.
- 5-Methylcytosine + H2O + H+ => Ammonium + Thymine in the cytosol. 5-Methylcytosine aminohydrolase (EC 3.5.4.1), encoded by WP_001408390.1 or ECMP02101710_RS20310. MetaNetX MNXR83288.
- phosphate + Thymidine <=> 2-Deoxy-D-ribose 1-phosphate + Thymine in the cytosol. Thymidine Phosphorylase (EC 2.4.2.2, 2.4.2.4), encoded by ECMP02101710_RS21705 or WP_001412350.1. KEGG R01570; MetaNetX MNXR104887.
- H2O + UMP => phosphate + Uridine in the cytosol. 5-Nucleotidase (UMP) (EC 3.1.3.5), encoded by ECMP02101710_RS19630. Rhea 29362; KEGG R00963; MetaNetX MNXR102032.
- dCMP + H2O => Deoxycytidine + phosphate in the cytosol. 5-Nucleotidase (dCMP) (EC 3.1.3.5, 3.1.3.89), encoded by ECMP02101710_RS19630. Rhea 29366; KEGG R01664; MetaNetX MNXR102033.
- Deoxycytidine + H2O + H+ => Deoxyuridine + Ammonium in the cytosol. Deoxycytidine Deaminase (EC 3.5.4.5), encoded by (ECMP02101710_RS17870 or WP_001456291.1) or ECMP02101710_RS19420. Rhea 13436; KEGG R02485; MetaNetX MNXR97207.
- CMP + H2O => Cytidine + phosphate in the cytosol. 5-Nucleotidase (CMP) (EC 3.1.3.5, 3.1.3.91), encoded by ECMP02101710_RS19630. Rhea 29370; KEGG R00511; MetaNetX MNXR102034.
- Cytidine + H2O + H+ => Ammonium + Uridine in the cytosol. Cytidine Deaminase (EC 3.5.4.5), encoded by (ECMP02101710_RS17870 or WP_001456291.1) or ECMP02101710_RS19420. Rhea 16072; KEGG R01878; MetaNetX MNXR97039.
- dTMP + H2O => phosphate + Thymidine in the cytosol. 5-Nucleotidase (dTMP) (EC 3.1.3.35, 3.1.3.5, 3.1.3.89), encoded by ECMP02101710_RS19630. Rhea 11083; KEGG R01569; MetaNetX MNXR102035.

Genes: WP_000963837.1, WP_001408390.1, ECMP02101710_RS20310, ECMP02101710_RS17870, WP_001456291.1, ECMP02101710_RS19420, ECMP02101710_RS00805, WP_000976070.1, ECMP02101710_RS03345, WP_001295291.1, ECMP02101710_RS06160, WP_001281927.1, ECMP02101710_RS19630, ECMP02101710_RS07990, ECMP02101710_RS02315, WP_000045177.1, ECMP02101710_RS21705, WP_001412350.1